Glycine and Serine Metabolism in Arcanobacterium haemolyticum DSM 20595
Subsystem of EMBL GEMs Arcanobacterium haemolyticum DSM 20595, a genome-scale metabolic model of Arcanobacterium haemolyticum DSM 20595. It holds 4 reactions and 4 genes.
The model file names no subsystems; reactions are grouped by the subsystem or pathway that their identifiers have in BiGG, VMH, KEGG or MetaCyc, so a group may be only a fragment of its pathway.

reaction | equation | compartment | EC | gene rule | PMID
Glycine hydroxymethyltransferase, reversible | L-Serine + 5,6,7,8-Tetrahydrofolate ⇌ Glycine + H2O + 5,10-Methylenetetrahydrofolate | cytosol | 2.1.2.1 | WP_013170473.1 | -
Glycine C-acetyltransferase | Acetyl-CoA + Glycine ⇌ L-2-Amino-3-oxobutanoate + Coenzyme A | cytosol | 2.3.1.37 | WP_013170811.1 | -
L-serine deaminase | L-Serine → Ammonium + Pyruvate | cytosol | 4.3.1.19 | WP_013170034.1 | -
L-threonine dehydrogenase | Nicotinamide adenine dinucleotide + L-Threonine → L-2-Amino-3-oxobutanoate + H+ + Nicotinamide adenine dinucleotide - reduced | cytosol | 1.1.1.103 | WP_013170812.1 | -